One subsystem of Model Exported from COBRA Toolbox (emilpaulitz/PCM), a genome-scale metabolic model of Arabidopsis thaliana: 4 reactions and 11 genes.

- Adenosine 5-triphosphate + Guanosine diphosphate => Adenosine 5-diphosphate + Guanosine triphosphate in the chloroplast. ATP:GDP phosphotransferase (EC 2.7.4.6), encoded by LOC113276495 or LOC113281551.
- Adenosine 5-triphosphate + GMP <=> Adenosine 5-diphosphate + Guanosine diphosphate + 2 H+, proton in the chloroplast. ATP:GMP phosphotransferase (EC 2.7.4.8), encoded by AT3G06200. Imported from aragem model, gpr from Uniprot
- H2O, water + NAD+ + H+, proton + Inosine 5-Monophosphate <=> NADH + Xanthosine 5'-phosphate in the chloroplast. IMP:NAD+ oxidoreductase (EC 1.1.1.205), encoded by GRMZM2G035042_T01.CDS. Evidence and GPR from Uniprot or BRENDA
- H2O, water + Adenosine 5-triphosphate + Glutamine + Xanthosine 5'-phosphate => Diphosphate, Pyrophosphate + Adenosine 5-monophosphate + Glutamate + 2 H+, proton + GMP in the chloroplast. xanthosine-5'-phosphate:L-glutamine amido-ligase (AMP-forming) (EC 6.3.5.2), encoded by GRMZM2G029573_T02.CDS or GRMZM2G029573_T03.CDS or GRMZM2G029573_T04.CDS or GRMZM2G147450_T03.CDS or GRMZM2G147450_T01.CDS or GRMZM2G147450_T02.CDS or GRMZM2G029573_T01.CDS. Evidence and GPR from Uniprot or BRENDA

Genes: LOC113276495, LOC113281551, AT3G06200, GRMZM2G035042_T01.CDS, GRMZM2G029573_T02.CDS, GRMZM2G029573_T03.CDS, GRMZM2G029573_T04.CDS, GRMZM2G147450_T03.CDS, GRMZM2G147450_T01.CDS, GRMZM2G147450_T02.CDS, GRMZM2G029573_T01.CDS

Subsystem: MetaCyc:guanosine ribonucleotides de novo biosynthesis